# Cardiolipin Biosynthesis CL(i-13:0/i-14:0/i-17:0/i-20:0) (SMP0057751, PW058676)

Organism: Homo sapiens
Category: Disease

## Summary
Cardiolipin (CL) is an important component of the inner mitochondrial membrane where it constitutes about 20% of the total lipid composition. It is essential for the optimal function of numerous enzymes that are involved in mitochondrial energy metabolism. (Wikipedia) Cardiolipin biosynthesis occurs mainly in the mitochondria, but there also exists an alternative synthesis route for CDP-diacylglycerol that takes place in the endoplasmic reticulum. This second route may supplement this pathway. All membrane-localized enzymes are coloured dark green in the image. First, dihydroxyacetone phosphate (or glycerone phosphate) from glycolysis is used by the cytosolic enzyme glycerol-3-phosphate dehydrogenase [NAD(+)] to synthesize sn-glycerol 3-phosphate. Second, the mitochondrial outer membrane enzyme glycerol-3-phosphate acyltransferase esterifies an acyl-group to the sn-1 position of sn-glycerol 3-phosphate to form 1-acyl-sn-glycerol 3-phosphate (lysophosphatidic acid or LPA). Third, the enzyme 1-acyl-sn-glycerol-3-phosphate acyltransferase converts LPA into phosphatidic acid (PA or 1,2-diacyl-sn-glycerol 3-phosphate) by esterifying an acyl-group to the sn-2 position of the glycerol backbone. PA is then transferred to the inner mitochondrial membrane to continue cardiolipin synthesis. Fourth, magnesium-dependent phosphatidate cytidylyltransferase catalyzes the conversion of PA into CDP-diacylglycerol. Fifth, CDP-diacylglycerol--glycerol-3-phosphate 3-phosphatidyltransferase synthesizes phosphatidylglycerophosphate (PGP). Sixth, phosphatidylglycerophosphatase and protein-tyrosine phosphatase dephosphorylates PGP to form phosphatidylglycerol (PG). Last, cardiolipin synthase catalyzes the synthesis of cardiolipin by transferring a phosphatidyl group from a second CDP-diacylglycerol to PG. It requires a divalent metal cation cofactor. Newly synthesized cardiolipins undergo remodeling, a process carried out by the enzyme tafazzin. A mutated tafazzin gene disrupts this post-synthetic remodeling and causes Barth syndrome (BTHS), an X-linked human disease (PMID: 16973164). BTHS patients seem to lack acyl specificity and consequently, many potential cardiolipin species can exist (PMID: 16226238).

## Reactions
1. NADH + Dihydroxyacetone phosphate + Hydrogen Ion => NAD + Glycerol 3-phosphate; enzyme: Glycerol-3-phosphate dehydrogenase [NAD(+)], cytoplasmic (GPD1)
2. Isotridecanoyl-CoA + Glycerol 3-phosphate => Coenzyme A + LPA(i-13:0/0:0); enzyme: Glycerol-3-phosphate acyltransferase 1, mitochondrial (GPAM)
3. LPA(i-13:0/0:0) + Isotetradecanoyl-CoA => Coenzyme A + PA(i-13:0/i-14:0); enzyme: 1-acyl-sn-glycerol-3-phosphate acyltransferase epsilon (AGPAT5)
4. Cytidine triphosphate + PA(i-13:0/i-14:0) => CDP-DG(i-13:0/i-14:0) + Pyrophosphate; enzyme: Phosphatidate cytidylyltransferase 2 (CDS2); EC 2.7.7.41
5. CDP-DG(i-13:0/i-14:0) + Glycerol 3-phosphate => Cytidine monophosphate + PGP(i-13:0/i-14:0); enzyme: CDP-diacylglycerol--glycerol-3-phosphate 3-phosphatidyltransferase, mitochondrial (PGS1); EC 2.7.8.5
6. Water + PGP(i-13:0/i-14:0) => Phosphate + PG(i-13:0/i-14:0); enzyme: Phosphatidylglycerophosphatase and protein-tyrosine phosphatase 1 (PTPMT1)
7. CDP-DG(i-17:0/i-20:0) + PG(i-13:0/i-14:0) => Cytidine monophosphate + CL(i-13:0/i-14:0/i-17:0/i-20:0); enzyme: Cardiolipin synthase (CRLS1)

## Linked pathways
Glycolysis via Dihydroxyacetone phosphate

## Proteins
Phosphatidate cytidylyltransferase 2 (CDS2, O95674); Cardiolipin synthase (CRLS1, Q9UJA2); CDP-diacylglycerol--glycerol-3-phosphate 3-phosphatidyltransferase, mitochondrial (PGS1, Q32NB8); Glycerol-3-phosphate acyltransferase 1, mitochondrial (GPAM, Q9HCL2); Glycerol-3-phosphate dehydrogenase [NAD(+)], cytoplasmic (GPD1, P21695); Phosphatidylglycerophosphatase and protein-tyrosine phosphatase 1 (PTPMT1, Q8WUK0); 1-acyl-sn-glycerol-3-phosphate acyltransferase epsilon (AGPAT5, Q9NUQ2)

## Metabolites
CDP-DG(i-13:0/i-14:0); CDP-DG(i-17:0/i-20:0); CL(i-13:0/i-14:0/i-17:0/i-20:0); Coenzyme A; Cytidine monophosphate; Cytidine triphosphate; Dihydroxyacetone phosphate; Glycerol 3-phosphate; Hydrogen Ion; Isotetradecanoyl-CoA; Isotridecanoyl-CoA; LPA(i-13:0/0:0); NAD; NADH; PA(i-13:0/i-14:0); PG(i-13:0/i-14:0); PGP(i-13:0/i-14:0); Phosphate; Pyrophosphate; Water

## References
PMID 16678169, PMID 21173190, PMID 22409430, PMID 18238778, PMID 16460752, PMID 24549054, PMID 7772607, PMID 14702039, PMID 17974005